MetaCyc:L-histidine biosynthesis in Arabidopsis thaliana
Subsystem of Model Exported from COBRA Toolbox (emilpaulitz/PCM), a genome-scale metabolic model of Arabidopsis thaliana. It holds 10 reactions and 11 genes.

1. 1-(5-phospho-D-ribosyl)-ATP:diphosphate phospho-alpha-D-ribosyl-transferase, EC 2.4.2.17
   Diphosphate, Pyrophosphate + 1-(5-Phospho-D-ribosyl)-ATP ⇌ Adenosine 5-triphosphate + 6 H+, proton + 5-Phosphoribosyl 1-pyrophosphate  (chloroplast)
   Genes: LOC102596899
   Rhea 18473, 18474; KEGG R01071; MetaNetX MNXR153057

2. L-histidinol:NAD+ oxidoreductase, EC 1.1.1.23
   NAD+ + L-histidinol ⇌ NADH + H+, proton + L-histidinal  (chloroplast)
   Genes: LOC102590460 or lcl_NW_006239189.1_prot_XP_006358080.1_25138 or lcl_NW_006239189.1_prot_XP_006358081.1_25139 or lcl_NW_006239189.1_prot_XP_006358082.1_25140
   Rhea 33799, 33800; KEGG R03012; MetaNetX MNXR147964

3. 5-Amino-2-oxopentanoate:2-oxoglutarate aminotransferase, EC 2.6.1.9
   alpha-Ketoglutarate, 2-Oxoglutarate + H+, proton + L-Histidinol phosphate ⇌ Glutamate + 3-(Imidazol-4-yl)-2-oxopropyl phosphate  (chloroplast)
   Genes: lcl_NW_006239217.1_prot_XP_006359310.1_26679 or lcl_NW_006239217.1_prot_XP_006359311.1_26680 or lcl_NW_006239217.1_prot_XP_015169848.1_26681
   Rhea 23744, 23745; KEGG R03243; MetaNetX MNXR95852

4. L-histidinal:NAD+ oxidoreductase, EC 1.1.1.23
   H2O, water + NAD+ + L-histidinal → NADH + H+, proton + L-Histidine  (chloroplast)
   Genes: LOC102590460 or lcl_NW_006239189.1_prot_XP_006358080.1_25138 or lcl_NW_006239189.1_prot_XP_006358081.1_25139 or lcl_NW_006239189.1_prot_XP_006358082.1_25140
   Rhea 33803, 33804; KEGG R01163; MetaNetX MNXR147168

5. L-histidinol-phosphate phosphohydrolase, EC 3.1.3.15
   H2O, water + L-Histidinol phosphate → Orthophosphate + 2 H+, proton + L-histidinol  (chloroplast)
   Rhea 14465, 14466; KEGG R03013; MetaNetX MNXR100642

6. D-erythro-1-(Imidazol-4-yl)glycerol 3-phosphate hydro-lyase, EC 4.2.1.19
   D-erythro-1-(Imidazol-4-yl)glycerol 3-phosphate → H2O, water + 3-(Imidazol-4-yl)-2-oxopropyl phosphate  (chloroplast)
   Genes: lcl_NW_006239254.1_prot_XP_006360797.2_28450 or lcl_NW_006239254.1_prot_XP_006360798.2_28451
   Rhea 11040, 11041; KEGG R03457; MetaNetX MNXR100813

7. Phosphoribosyl-ATP pyrophosphohydrolase, EC 3.6.1.31
   H2O, water + 1-(5-Phospho-D-ribosyl)-ATP → Diphosphate, Pyrophosphate + 3 H+, proton + Phosphoribosyl-AMP  (chloroplast)
   Rhea 22828, 22829; KEGG R04035; MetaNetX MNXR146121

8. 1-(5-phospho-D-ribosyl)-AMP 1,6-hydrolase, EC 3.5.4.19
   H2O, water + Phosphoribosyl-AMP → 5-(5-Phospho-D-ribosylaminoformimino)-1-(5-phosphoribosyl)-imidazole-4-carboxamide  (chloroplast)
   Rhea 20049, 20050; KEGG R04037; MetaNetX MNXR146119

9. N-(5'-phospho-D-ribosylformimino)-5-amino-1- (5''-phospho-D-ribosyl)-4-imidazolecarboxamide ketol-isomerase;, EC 5.3.1.16
   5-(5-Phospho-D-ribosylaminoformimino)-1-(5-phosphoribosyl)-imidazole-4-carboxamide → N-(5'-Phospho-D-1'-ribulosylformimino)-5-amino-1-(5''-phospho-D-ribosyl)-4-imidazolecarboxamide  (chloroplast)
   Rhea 15469, 15470; KEGG R04640; MetaNetX MNXR103169

10. 5-[(5-phospho-1-deoxy-D-ribulos-1-ylamino)methylideneamino]-1-(5-phospho-beta-D-ribosyl)imidazole-4-carboxamide D-erythro-1-(imidazol-4-yl)glycerol 3-phosphate-lyase (L-glutamine-hydrolysing; 5-amino-1-(5-phospho-beta-D-ribosyl)imidazole-4-carboxamide-forming), EC 4.3.2.10
   Glutamine + N-(5'-Phospho-D-1'-ribulosylformimino)-5-amino-1-(5''-phospho-D-ribosyl)-4-imidazolecarboxamide → Glutamate + 3 H+, proton + D-erythro-1-(Imidazol-4-yl)glycerol 3-phosphate + 5-amino-1-(5-phospho-D-ribosyl)imidazole-4-carboxamide  (chloroplast)
   Genes: lcl_NW_006239000.1_prot_XP_006346198.1_10175
   Rhea 24793, 24794; KEGG R04558; MetaNetX MNXR188249

Genes: LOC102596899, LOC102590460, lcl_NW_006239189.1_prot_XP_006358080.1_25138, lcl_NW_006239189.1_prot_XP_006358081.1_25139, lcl_NW_006239189.1_prot_XP_006358082.1_25140, lcl_NW_006239217.1_prot_XP_006359310.1_26679, lcl_NW_006239217.1_prot_XP_006359311.1_26680, lcl_NW_006239217.1_prot_XP_015169848.1_26681, lcl_NW_006239254.1_prot_XP_006360797.2_28450, lcl_NW_006239254.1_prot_XP_006360798.2_28451, lcl_NW_006239000.1_prot_XP_006346198.1_10175